# Fatty acid metabolism - Burkholderia mallei 2000031063
KEGG pathway bmai01212
Organism: Burkholderia mallei 2000031063 (Prokaryotes > Bacteria > Betaproteobacteria > Burkholderia)
The steps and any description are KEGG's general ones. This genome's genes are matched to them by orthology.
Class: Pathway map

Fatty acid biosynthesis, elongation (module M00083, complete in this genome):
1. Acetyl-[acyl-carrier protein] + Malonyl-[acyl-carrier protein] => Acetoacetyl-[acp]. Acetyl-[acyl-carrier protein] + Malonyl-[acyl-carrier protein] <=> Acetoacetyl-[acp] + CO2 + Acyl-carrier protein (R04355, EC 2.3.1.179). Catalysed by 3-oxoacyl-[acyl-carrier-protein] synthase II: DM57_2553.
2. Acetoacetyl-[acp] => (3R)-3-Hydroxybutanoyl-[acyl-carrier protein]. (3R)-3-Hydroxybutanoyl-[acyl-carrier protein] + NADP+ <=> Acetoacetyl-[acp] + NADPH + H+ (R04533, EC 1.1.1.100). Catalysed by 3-oxoacyl-[acyl-carrier protein] reductase: DM57_10220, DM57_11200, fabG (DM57_2551), fabG (DM57_2730), DM57_685.
3. (3R)-3-Hydroxybutanoyl-[acyl-carrier protein] => But-2-enoyl-[acyl-carrier protein]. (3R)-3-Hydroxybutanoyl-[acyl-carrier protein] <=> But-2-enoyl-[acyl-carrier protein] + H2O (R04428, EC 4.2.1.59). Catalysed by 3-hydroxyacyl-[acyl-carrier-protein] dehydratase: fabZ (DM57_371).
4. But-2-enoyl-[acyl-carrier protein] => Butyryl-[acp]. Butyryl-[acp] + NAD+ <=> But-2-enoyl-[acyl-carrier protein] + NADH + H+ (R04429, EC 1.3.1.9). Catalysed by enoyl-[acyl-carrier protein] reductase I: DM57_10030, DM57_431; enoyl-[acyl-carrier protein] reductase / trans-2-enoyl-CoA reductase (NAD+): DM57_2939. Alternatively: Butyryl-[acp] + NADP+ <=> But-2-enoyl-[acyl-carrier protein] + NADPH + H+ (R04430, EC 1.3.1.10). Catalysed by enoyl-[acyl-carrier protein] reductase I: DM57_10030, DM57_431.
5. Butyryl-[acp] + Malonyl-[acyl-carrier protein] => 3-Oxohexanoyl-[acp]. Butyryl-[acp] + Malonyl-[acyl-carrier protein] <=> 3-Oxohexanoyl-[acp] + CO2 + Acyl-carrier protein (R04952, EC 2.3.1.179). Catalysed by 3-oxoacyl-[acyl-carrier-protein] synthase II: DM57_2553.
6. 3-Oxohexanoyl-[acp] => (3R)-3-Hydroxyhexanoyl-[acyl-carrier protein]. (3R)-3-Hydroxyhexanoyl-[acyl-carrier protein] + NADP+ <=> 3-Oxohexanoyl-[acp] + NADPH + H+ (R04953, EC 1.1.1.100). Catalysed by 3-oxoacyl-[acyl-carrier protein] reductase: DM57_10220, DM57_11200, fabG, DM57_685.
7. (3R)-3-Hydroxyhexanoyl-[acyl-carrier protein] => trans-Hex-2-enoyl-[acp]. (3R)-3-Hydroxyhexanoyl-[acyl-carrier protein] <=> trans-Hex-2-enoyl-[acp] + H2O (R04954, EC 4.2.1.59). Catalysed by 3-hydroxyacyl-[acyl-carrier-protein] dehydratase: fabZ.
8. trans-Hex-2-enoyl-[acp] => Hexanoyl-[acp]. Hexanoyl-[acp] + NAD+ <=> trans-Hex-2-enoyl-[acp] + NADH + H+ (R04955, EC 1.3.1.9). Catalysed by enoyl-[acyl-carrier protein] reductase I: DM57_10030, DM57_431; enoyl-[acyl-carrier protein] reductase / trans-2-enoyl-CoA reductase (NAD+): DM57_2939. Alternatively: Hexanoyl-[acp] + NADP+ <=> trans-Hex-2-enoyl-[acp] + NADPH + H+ (R04956, EC 1.3.1.10). Catalysed by enoyl-[acyl-carrier protein] reductase I: DM57_10030, DM57_431.
9. Hexanoyl-[acp] + Malonyl-[acyl-carrier protein] => 3-Oxooctanoyl-[acp]. Hexanoyl-[acp] + Malonyl-[acyl-carrier protein] <=> 3-Oxooctanoyl-[acp] + CO2 + Acyl-carrier protein (R04957, EC 2.3.1.179). Catalysed by 3-oxoacyl-[acyl-carrier-protein] synthase II: DM57_2553.
10. 3-Oxooctanoyl-[acp] => (3R)-3-Hydroxyoctanoyl-[acyl-carrier protein]. (3R)-3-Hydroxyoctanoyl-[acyl-carrier protein] + NADP+ <=> 3-Oxooctanoyl-[acp] + NADPH + H+ (R04536, EC 1.1.1.100). Catalysed by 3-oxoacyl-[acyl-carrier protein] reductase: DM57_10220, DM57_11200, fabG, DM57_685.
11. (3R)-3-Hydroxyoctanoyl-[acyl-carrier protein] => trans-Oct-2-enoyl-[acp]. (3R)-3-Hydroxyoctanoyl-[acyl-carrier protein] <=> trans-Oct-2-enoyl-[acp] + H2O (R04537, EC 4.2.1.59). Catalysed by 3-hydroxyacyl-[acyl-carrier-protein] dehydratase: fabZ.
12. trans-Oct-2-enoyl-[acp] => Octanoyl-[acp]. Octanoyl-[acp] + NAD+ <=> trans-Oct-2-enoyl-[acp] + NADH + H+ (R04958, EC 1.3.1.9). Catalysed by enoyl-[acyl-carrier protein] reductase I: DM57_10030, DM57_431; enoyl-[acyl-carrier protein] reductase / trans-2-enoyl-CoA reductase (NAD+): DM57_2939. Alternatively: Octanoyl-[acp] + NADP+ <=> trans-Oct-2-enoyl-[acp] + NADPH + H+ (R04959, EC 1.3.1.10). Catalysed by enoyl-[acyl-carrier protein] reductase I: DM57_10030, DM57_431.
13. Octanoyl-[acp] + Malonyl-[acyl-carrier protein] => 3-Oxodecanoyl-[acp]. Octanoyl-[acp] + Malonyl-[acyl-carrier protein] <=> 3-Oxodecanoyl-[acp] + CO2 + Acyl-carrier protein (R04960, EC 2.3.1.179). Catalysed by 3-oxoacyl-[acyl-carrier-protein] synthase II: DM57_2553.
14. 3-Oxodecanoyl-[acp] => (3R)-3-Hydroxydecanoyl-[acyl-carrier protein]. (3R)-3-Hydroxydecanoyl-[acyl-carrier protein] + NADP+ <=> 3-Oxodecanoyl-[acp] + NADPH (R04534, EC 1.1.1.100). Catalysed by 3-oxoacyl-[acyl-carrier protein] reductase: DM57_10220, DM57_11200, fabG, DM57_685.
15. (3R)-3-Hydroxydecanoyl-[acyl-carrier protein] => trans-Dec-2-enoyl-[acp]. (3R)-3-Hydroxydecanoyl-[acyl-carrier protein] <=> trans-Dec-2-enoyl-[acp] + H2O (R04535, EC 4.2.1.59). Catalysed by 3-hydroxyacyl-[acyl-carrier-protein] dehydratase: fabZ.
16. trans-Dec-2-enoyl-[acp] => Decanoyl-[acp]. Decanoyl-[acp] + NAD+ <=> trans-Dec-2-enoyl-[acp] + NADH + H+ (R04961, EC 1.3.1.9). Catalysed by enoyl-[acyl-carrier protein] reductase I: DM57_10030, DM57_431; enoyl-[acyl-carrier protein] reductase / trans-2-enoyl-CoA reductase (NAD+): DM57_2939. Alternatively: Decanoyl-[acp] + NADP+ <=> trans-Dec-2-enoyl-[acp] + NADPH + H+ (R04962, EC 1.3.1.10). Catalysed by enoyl-[acyl-carrier protein] reductase I: DM57_10030, DM57_431.
17. Decanoyl-[acp] + Malonyl-[acyl-carrier protein] => 3-Oxododecanoyl-[acp]. Decanoyl-[acp] + Malonyl-[acyl-carrier protein] <=> 3-Oxododecanoyl-[acp] + CO2 + Acyl-carrier protein (R04963, EC 2.3.1.179). Catalysed by 3-oxoacyl-[acyl-carrier-protein] synthase II: DM57_2553.
18. 3-Oxododecanoyl-[acp] => (3R)-3-Hydroxydodecanoyl-[acyl-carrier protein]. (3R)-3-Hydroxydodecanoyl-[acyl-carrier protein] + NADP+ <=> 3-Oxododecanoyl-[acp] + NADPH + H+ (R04964, EC 1.1.1.100). Catalysed by 3-oxoacyl-[acyl-carrier protein] reductase: DM57_10220, DM57_11200, fabG, DM57_685.
19. (3R)-3-Hydroxydodecanoyl-[acyl-carrier protein] => trans-Dodec-2-enoyl-[acp]. (3R)-3-Hydroxydodecanoyl-[acyl-carrier protein] <=> trans-Dodec-2-enoyl-[acp] + H2O (R04965, EC 4.2.1.59). Catalysed by 3-hydroxyacyl-[acyl-carrier-protein] dehydratase: fabZ.
20. trans-Dodec-2-enoyl-[acp] => Dodecanoyl-[acyl-carrier protein]. Dodecanoyl-[acyl-carrier protein] + NAD+ <=> trans-Dodec-2-enoyl-[acp] + NADH + H+ (R04724, EC 1.3.1.9). Catalysed by enoyl-[acyl-carrier protein] reductase I: DM57_10030, DM57_431; enoyl-[acyl-carrier protein] reductase / trans-2-enoyl-CoA reductase (NAD+): DM57_2939. Alternatively: Dodecanoyl-[acyl-carrier protein] + NADP+ <=> trans-Dodec-2-enoyl-[acp] + NADPH + H+ (R04725, EC 1.3.1.10). Catalysed by enoyl-[acyl-carrier protein] reductase I: DM57_10030, DM57_431.
21. Dodecanoyl-[acyl-carrier protein] + Malonyl-[acyl-carrier protein] => 3-Oxotetradecanoyl-[acp]. Dodecanoyl-[acyl-carrier protein] + Malonyl-[acyl-carrier protein] <=> 3-Oxotetradecanoyl-[acp] + CO2 + Acyl-carrier protein (R04726, EC 2.3.1.179). Catalysed by 3-oxoacyl-[acyl-carrier-protein] synthase II: DM57_2553.
22. 3-Oxotetradecanoyl-[acp] => (3R)-3-Hydroxytetradecanoyl-[acyl-carrier protein]. (3R)-3-Hydroxytetradecanoyl-[acyl-carrier protein] + NADP+ <=> 3-Oxotetradecanoyl-[acp] + NADPH + H+ (R04566, EC 1.1.1.100). Catalysed by 3-oxoacyl-[acyl-carrier protein] reductase: DM57_10220, DM57_11200, fabG, DM57_685.
23. (3R)-3-Hydroxytetradecanoyl-[acyl-carrier protein] => trans-Tetradec-2-enoyl-[acp]. (3R)-3-Hydroxytetradecanoyl-[acyl-carrier protein] <=> trans-Tetradec-2-enoyl-[acp] + H2O (R04568, EC 4.2.1.59). Catalysed by 3-hydroxyacyl-[acyl-carrier-protein] dehydratase: fabZ.
24. trans-Tetradec-2-enoyl-[acp] => Tetradecanoyl-[acp]. Tetradecanoyl-[acp] + NAD+ <=> trans-Tetradec-2-enoyl-[acp] + NADH + H+ (R04966, EC 1.3.1.9). Catalysed by enoyl-[acyl-carrier protein] reductase I: DM57_10030, DM57_431; enoyl-[acyl-carrier protein] reductase / trans-2-enoyl-CoA reductase (NAD+): DM57_2939. Alternatively: Tetradecanoyl-[acp] + NADP+ <=> trans-Tetradec-2-enoyl-[acp] + NADPH + H+ (R04967, EC 1.3.1.10). Catalysed by enoyl-[acyl-carrier protein] reductase I: DM57_10030, DM57_431.
25. Tetradecanoyl-[acp] + Malonyl-[acyl-carrier protein] => 3-Oxohexadecanoyl-[acp]. Tetradecanoyl-[acp] + Malonyl-[acyl-carrier protein] <=> 3-Oxohexadecanoyl-[acp] + CO2 + Acyl-carrier protein (R04968, EC 2.3.1.179). Catalysed by 3-oxoacyl-[acyl-carrier-protein] synthase II: DM57_2553.
26. 3-Oxohexadecanoyl-[acp] => (3R)-3-Hydroxypalmitoyl-[acyl-carrier protein]. (3R)-3-Hydroxypalmitoyl-[acyl-carrier protein] + NADP+ <=> 3-Oxohexadecanoyl-[acp] + NADPH + H+ (R04543, EC 1.1.1.100). Catalysed by 3-oxoacyl-[acyl-carrier protein] reductase: DM57_10220, DM57_11200, fabG, DM57_685.
27. (3R)-3-Hydroxypalmitoyl-[acyl-carrier protein] => trans-Hexadec-2-enoyl-[acp]. (3R)-3-Hydroxypalmitoyl-[acyl-carrier protein] <=> trans-Hexadec-2-enoyl-[acp] + H2O (R04544, EC 4.2.1.59). Catalysed by 3-hydroxyacyl-[acyl-carrier-protein] dehydratase: fabZ.
28. trans-Hexadec-2-enoyl-[acp] => Hexadecanoyl-[acp]. Hexadecanoyl-[acp] + NAD+ <=> trans-Hexadec-2-enoyl-[acp] + NADH + H+ (R04969, EC 1.3.1.9). Catalysed by enoyl-[acyl-carrier protein] reductase I: DM57_10030, DM57_431; enoyl-[acyl-carrier protein] reductase / trans-2-enoyl-CoA reductase (NAD+): DM57_2939. Alternatively: Hexadecanoyl-[acp] + NADP+ <=> trans-Hexadec-2-enoyl-[acp] + NADPH + H+ (R04970, EC 1.3.1.10). Catalysed by enoyl-[acyl-carrier protein] reductase I: DM57_10030, DM57_431.

beta-Oxidation (module M00087, complete in this genome):
1. Palmitoyl-CoA => trans-Hexadec-2-enoyl-CoA. Palmitoyl-CoA + FAD <=> trans-Hexadec-2-enoyl-CoA + FADH2 (R01279, EC 1.3.8.7). Catalysed by acyl-CoA dehydrogenase: DM57_14180, DM57_1815, DM57_2197, DM57_609.
2. trans-Hexadec-2-enoyl-CoA <=> (S)-3-Hydroxyhexadecanoyl-CoA. (S)-3-Hydroxyhexadecanoyl-CoA <=> trans-Hexadec-2-enoyl-CoA + H2O (R04738, EC 4.2.1.17). Catalysed by enoyl-CoA hydratase: DM57_12795.
3. (S)-3-Hydroxyhexadecanoyl-CoA <=> 3-Oxopalmitoyl-CoA. (S)-3-Hydroxyhexadecanoyl-CoA + NAD+ <=> 3-Oxopalmitoyl-CoA + NADH + H+ (R04737, EC 1.1.1.35). Catalysed by 3-hydroxyacyl-CoA dehydrogenase: DM57_1889, DM57_2234, DM57_273.
4. 3-Oxopalmitoyl-CoA <=> Tetradecanoyl-CoA + Acetyl-CoA. Tetradecanoyl-CoA + Acetyl-CoA <=> CoA + 3-Oxopalmitoyl-CoA (R03991, EC 2.3.1.16). Catalysed by acetyl-CoA acyltransferase: DM57_2235, DM57_271.
5. Tetradecanoyl-CoA => trans-Tetradec-2-enoyl-CoA. Tetradecanoyl-CoA + FAD <=> trans-Tetradec-2-enoyl-CoA + FADH2 (R03990, EC 1.3.8.7). Catalysed by acyl-CoA dehydrogenase: DM57_14180, DM57_1815, DM57_2197, DM57_609.
6. trans-Tetradec-2-enoyl-CoA <=> (S)-3-Hydroxytetradecanoyl-CoA. (S)-3-Hydroxytetradecanoyl-CoA <=> trans-Tetradec-2-enoyl-CoA + H2O (R04740, EC 4.2.1.17). Catalysed by enoyl-CoA hydratase: DM57_12795.
7. (S)-3-Hydroxytetradecanoyl-CoA <=> 3-Oxotetradecanoyl-CoA. (S)-3-Hydroxytetradecanoyl-CoA + NAD+ <=> 3-Oxotetradecanoyl-CoA + NADH (R04739, EC 1.1.1.35). Catalysed by 3-hydroxyacyl-CoA dehydrogenase: DM57_1889, DM57_2234, DM57_273.
8. 3-Oxotetradecanoyl-CoA <=> Lauroyl-CoA + Acetyl-CoA. Lauroyl-CoA + Acetyl-CoA <=> CoA + 3-Oxotetradecanoyl-CoA (R03858, EC 2.3.1.16). Catalysed by acetyl-CoA acyltransferase: DM57_2235, DM57_271.
9. Lauroyl-CoA => 2-trans-Dodecenoyl-CoA. Lauroyl-CoA + FAD <=> 2-trans-Dodecenoyl-CoA + FADH2 (R03857, EC 1.3.8.7). Catalysed by acyl-CoA dehydrogenase: DM57_14180, DM57_1815, DM57_2197, DM57_609.
10. 2-trans-Dodecenoyl-CoA <=> (S)-3-Hydroxydodecanoyl-CoA. (S)-3-Hydroxydodecanoyl-CoA <=> 2-trans-Dodecenoyl-CoA + H2O (R04170, EC 4.2.1.17). Catalysed by enoyl-CoA hydratase: DM57_12795.
11. (S)-3-Hydroxydodecanoyl-CoA <=> 3-Oxododecanoyl-CoA. (S)-3-Hydroxydodecanoyl-CoA + NAD+ <=> 3-Oxododecanoyl-CoA + NADH + H+ (R04741, EC 1.1.1.35). Catalysed by 3-hydroxyacyl-CoA dehydrogenase: DM57_1889, DM57_2234, DM57_273.
12. 3-Oxododecanoyl-CoA <=> Decanoyl-CoA + Acetyl-CoA. Decanoyl-CoA + Acetyl-CoA <=> CoA + 3-Oxododecanoyl-CoA (R04742, EC 2.3.1.16). Catalysed by acetyl-CoA acyltransferase: DM57_2235, DM57_271.
13. Decanoyl-CoA => trans-Dec-2-enoyl-CoA. Decanoyl-CoA + FAD <=> trans-Dec-2-enoyl-CoA + FADH2 (R04754, EC 1.3.8.7). Catalysed by acyl-CoA dehydrogenase: DM57_14180, DM57_1815, DM57_2197, DM57_609.
14. trans-Dec-2-enoyl-CoA <=> (S)-Hydroxydecanoyl-CoA. (S)-Hydroxydecanoyl-CoA <=> trans-Dec-2-enoyl-CoA + H2O (R04744, EC 4.2.1.17). Catalysed by enoyl-CoA hydratase: DM57_12795.
15. (S)-Hydroxydecanoyl-CoA <=> 3-Oxodecanoyl-CoA. (S)-Hydroxydecanoyl-CoA + NAD+ <=> 3-Oxodecanoyl-CoA + NADH + H+ (R04743, EC 1.1.1.35). Catalysed by 3-hydroxyacyl-CoA dehydrogenase: DM57_1889, DM57_2234, DM57_273.
16. 3-Oxodecanoyl-CoA <=> Octanoyl-CoA + Acetyl-CoA. Octanoyl-CoA + Acetyl-CoA <=> CoA + 3-Oxodecanoyl-CoA (R03778, EC 2.3.1.16). Catalysed by acetyl-CoA acyltransferase: DM57_2235, DM57_271.
17. Octanoyl-CoA => trans-Oct-2-enoyl-CoA. Octanoyl-CoA + FAD <=> trans-Oct-2-enoyl-CoA + FADH2 (R03777, EC 1.3.8.7). Catalysed by acyl-CoA dehydrogenase: DM57_14180, DM57_1815, DM57_2197, DM57_609.
18. trans-Oct-2-enoyl-CoA <=> (S)-3-Hydroxyoctanoyl-CoA. (S)-3-Hydroxyoctanoyl-CoA <=> trans-Oct-2-enoyl-CoA + H2O (R04746, EC 4.2.1.17). Catalysed by enoyl-CoA hydratase: DM57_12795.
19. (S)-3-Hydroxyoctanoyl-CoA <=> 3-Oxooctanoyl-CoA. (S)-3-Hydroxyoctanoyl-CoA + NAD+ <=> 3-Oxooctanoyl-CoA + NADH + H+ (R04745, EC 1.1.1.35). Catalysed by 3-hydroxyacyl-CoA dehydrogenase: DM57_1889, DM57_2234, DM57_273.
20. 3-Oxooctanoyl-CoA <=> Hexanoyl-CoA + Acetyl-CoA. Hexanoyl-CoA + Acetyl-CoA <=> CoA + 3-Oxooctanoyl-CoA (R04747, EC 2.3.1.16). Catalysed by acetyl-CoA acyltransferase: DM57_2235, DM57_271.
21. Hexanoyl-CoA => trans-Hex-2-enoyl-CoA. Hexanoyl-CoA + FAD <=> trans-Hex-2-enoyl-CoA + FADH2 (R04751, EC 1.3.8.7). Catalysed by acyl-CoA dehydrogenase: DM57_14180, DM57_1815, DM57_2197, DM57_609.
22. trans-Hex-2-enoyl-CoA <=> (S)-Hydroxyhexanoyl-CoA. (S)-Hydroxyhexanoyl-CoA <=> trans-Hex-2-enoyl-CoA + H2O (R04749, EC 4.2.1.17). Catalysed by enoyl-CoA hydratase: DM57_12795.
23. (S)-Hydroxyhexanoyl-CoA <=> 3-Oxohexanoyl-CoA. (S)-Hydroxyhexanoyl-CoA + NAD+ <=> 3-Oxohexanoyl-CoA + NADH + H+ (R04748, EC 1.1.1.35). Catalysed by 3-hydroxyacyl-CoA dehydrogenase: DM57_1889, DM57_2234, DM57_273.
24. 3-Oxohexanoyl-CoA <=> Butanoyl-CoA + Acetyl-CoA. Acetyl-CoA + Butanoyl-CoA <=> CoA + 3-Oxohexanoyl-CoA (R01177, EC 2.3.1.16, 2.3.1.9). Catalysed by acetyl-CoA C-acetyltransferase: DM57_2115, DM57_3086, DM57_3091; acetyl-CoA acyltransferase: DM57_2235, DM57_271.
25. Butanoyl-CoA <=> Crotonoyl-CoA. Butanoyl-CoA + FAD <=> FADH2 + Crotonoyl-CoA (R01175, EC 1.3.8.7). Catalysed by acyl-CoA dehydrogenase: DM57_14180, DM57_1815, DM57_2197, DM57_609.
26. Crotonoyl-CoA <=> (S)-3-Hydroxybutanoyl-CoA. (S)-3-Hydroxybutanoyl-CoA <=> Crotonoyl-CoA + H2O (R03026, EC 4.2.1.17). Catalysed by enoyl-CoA hydratase: DM57_12795.
27. (S)-3-Hydroxybutanoyl-CoA <=> Acetoacetyl-CoA. (S)-3-Hydroxybutanoyl-CoA + NAD+ <=> Acetoacetyl-CoA + NADH + H+ (R01975, EC 1.1.1.35). Catalysed by 3-hydroxyacyl-CoA dehydrogenase: DM57_1889, DM57_2234, DM57_273.
28. Acetoacetyl-CoA <=> Acetyl-CoA. 2 Acetyl-CoA <=> CoA + Acetoacetyl-CoA (R00238, EC 2.3.1.16, 2.3.1.9). Catalysed by acetyl-CoA C-acetyltransferase: DM57_2115, DM57_3086, DM57_3091; acetyl-CoA acyltransferase: DM57_2235, DM57_271.

Fatty acid biosynthesis, initiation (module M00082, complete in this genome):
1. Acetyl-CoA => Malonyl-CoA. ATP + Acetyl-CoA + HCO3- <=> ADP + Orthophosphate + Malonyl-CoA (R00742, EC 6.4.1.2). Catalysed by acetyl-CoA carboxylase, biotin carboxylase subunit: DM57_06620, DM57_1272; acetyl-CoA carboxylase carboxyl transferase subunit alpha: DM57_470; acetyl-CoA carboxylase carboxyl transferase subunit beta: DM57_07395; acetyl-CoA carboxylase biotin carboxyl carrier protein: DM57_06625, DM57_1271.
2. Malonyl-CoA => Malonyl-[acyl-carrier protein]. Malonyl-CoA + Acyl-carrier protein <=> CoA + Malonyl-[acyl-carrier protein] (R01626, EC 2.3.1.39). Catalysed by [acyl-carrier-protein] S-malonyltransferase: DM57_14950, DM57_2550.
3. From the substrate of step 1: Acetyl-CoA => Acetyl-[acyl-carrier protein]. Reaction R01624. No gene is listed for this step.
4. Acetyl-[acyl-carrier protein] + Malonyl-[acyl-carrier protein] => Acetoacetyl-[acp]. Reaction R04355 (DM57_2553), as in step 1 of module M00083.
* Alternative to steps 3-4: Acetyl-CoA + Malonyl-[acyl-carrier protein] => Acetoacetyl-[acp]. Acetyl-CoA + Malonyl-[acyl-carrier protein] <=> Acetoacetyl-[acp] + CoA + CO2 (R10707, EC 2.3.1.180). Catalysed by 3-oxoacyl-[acyl-carrier-protein] synthase III: DM57_1631, DM57_1633, DM57_2549.

Further reactions:
* Hexadecanoic acid => Palmitoyl-CoA. ATP + Hexadecanoic acid + CoA <=> AMP + Palmitoyl-CoA + Diphosphate (R01280, EC 6.2.1.3). Catalysed by long-chain-fatty-acid---CoA ligase: DM57_2395, DM57_3129.
* Hexadecanoyl-[acp] => 3-Oxostearoyl-[acp]. Hexadecanoyl-[acp] + Malonyl-[acyl-carrier protein] <=> 3-Oxostearoyl-[acp] + Acyl-carrier protein + CO2 (R07762, EC 2.3.1.179). Catalysed by 3-oxoacyl-[acyl-carrier-protein] synthase II: DM57_2553.
* 3-Oxostearoyl-[acp] => (3R)-3-Hydroxyoctadecanoyl-[acyl-carrier protein]. 3-Oxostearoyl-[acp] + NADPH + H+ <=> (3R)-3-Hydroxyoctadecanoyl-[acyl-carrier protein] + NADP+ (R07763, EC 1.1.1.100). Catalysed by 3-oxoacyl-[acyl-carrier protein] reductase: DM57_10220, DM57_11200, fabG, DM57_685.
* (3R)-3-Hydroxyoctadecanoyl-[acyl-carrier protein] => (2E)-Octadecenoyl-[acp]. (3R)-3-Hydroxyoctadecanoyl-[acyl-carrier protein] <=> (2E)-Octadecenoyl-[acp] + H2O (R07764, EC 2.3.1.-, 4.2.1.-). Catalysed by 3-hydroxyacyl-[acyl-carrier-protein] dehydratase: fabZ.
* (2E)-Octadecenoyl-[acp] => Octadecanoyl-[acyl-carrier protein]. (2E)-Octadecenoyl-[acp] + NADH + H+ <=> Octadecanoyl-[acyl-carrier protein] + NAD+ (R07765, EC 1.3.1.9). Catalysed by enoyl-[acyl-carrier protein] reductase I: DM57_10030, DM57_431.
* Links Stearoyl-CoA and Oleoyl-CoA. Stearoyl-CoA + 2 Ferrocytochrome b5 + Oxygen + 2 H+ <=> Oleoyl-CoA + 2 Ferricytochrome b5 + 2 H2O (R02222, EC 1.14.19.1). Catalysed by stearoyl-CoA desaturase (Delta-9 desaturase): DM57_1014.

Modules complete in this genome:
* beta-Oxidation, acyl-CoA synthesis (M00086)
* Fatty acid biosynthesis, initiation (M00082)
* Fatty acid biosynthesis, elongation (M00083)
* beta-Oxidation (M00087)
